dimethylsulfoniopropanoate biosynthesis II (Spartina) in Enterobacter hormaechei
Subsystem of Enterobacter-Hormaechei (paromita98/RECONSTRUCTION-OF-GENOME-SCALE-METABOLIC-MODEL), a genome-scale metabolic model of Enterobacter hormaechei. It holds 4 reactions and 12 genes.

- L-Methionine + S-Adenosyl-L-methionine <=> S-Adenosyl-homocysteine + S-Methyl-L-methionine in the cytosol. S-Adenosyl-L-methionine:L-methionine S-methyltransferase (EC 2.1.1.12), encoded by NZ_CP035385_1_1618568_1617366.
- H2O + Betaine aldehyde + NAD => 2 H+ + NADH + BET in the cytosol. p-cumic alcohol:NAD+ oxidoreductase (EC 1.2.1.8), encoded by NZ_CP035385_1_1185542_1183881 or NZ_CP035385_1_1187028_1185559 or NZ_CP035385_1_2208877_2210373 or NZ_CP035385_1_2261572_2263008 or NZ_CP035385_1_2338123_2339532 or NZ_CP035385_1_2487326_2485905 or NZ_CP035385_1_3870163_3868730 or NZ_CP035385_1_4301117_4299681 or NZ_CP035385_1_4646031_4644496 or NZ_CP035385_1_571665_573062 or NZ_CP035385_1_590638_589175.
- H2O + Betaine aldehyde + NADP <=> 2 H+ + NADPH + BET in the cytosol. p-Cumic alcohol:NADP+ oxidoreductase (EC 1.2.1.8), encoded by NZ_CP035385_1_1185542_1183881 or NZ_CP035385_1_1187028_1185559 or NZ_CP035385_1_2208877_2210373 or NZ_CP035385_1_2261572_2263008 or NZ_CP035385_1_2338123_2339532 or NZ_CP035385_1_2487326_2485905 or NZ_CP035385_1_3870163_3868730 or NZ_CP035385_1_4301117_4299681 or NZ_CP035385_1_4646031_4644496 or NZ_CP035385_1_571665_573062 or NZ_CP035385_1_590638_589175.
- S-Adenosyl-L-methionine + Selenomethionine => S-Adenosyl-homocysteine + Se-Methylselenomethionine in the cytosol. S-Adenosyl-L-methionine:L-methionine S-methyltransferase (EC 2.1.1.12), encoded by NZ_CP035385_1_1618568_1617366.

Genes: NZ_CP035385_1_1618568_1617366, NZ_CP035385_1_1185542_1183881, NZ_CP035385_1_1187028_1185559, NZ_CP035385_1_2208877_2210373, NZ_CP035385_1_2261572_2263008, NZ_CP035385_1_2338123_2339532, NZ_CP035385_1_2487326_2485905, NZ_CP035385_1_3870163_3868730, NZ_CP035385_1_4301117_4299681, NZ_CP035385_1_4646031_4644496, NZ_CP035385_1_571665_573062, NZ_CP035385_1_590638_589175